One subsystem of 1302.83 (emmamglass/PATHGENN), a genome-scale metabolic model of Streptococcus gordonii: 36 reactions and 15 genes.
The model file names no subsystems; reactions are grouped by the subsystem or pathway that their identifiers have in BiGG, VMH, KEGG or MetaCyc, so a group may be only a fragment of its pathway.
The model names genes by KEGG entries, such as ipo:Ilyop_2170. These are probably homologs, not this organism's own genes.

1. Acyl-Coenzyme A Ligase, EC 6.2.1.3
   CoA + Palmitate + ATP → PPi + Palmitoyl-CoA + AMP + H+  (cytosol)
   Genes: ipo:Ilyop_2170

2. 2enoyl-acp reductase (c4:0), EC 1.3.1.9, 2.3.1.86
   Butyryl-ACP + NAD ⇌ But-2-enoyl-[acyl-carrier protein] + NADH + 2 H+  (cytosol)
   Genes: sgo:SGO_1695

3. Crotonoyl-[Acyl-Carrier-Protein] Hydratase, EC 4.2.1.58
   (R)-3-Hydroxybutanoyl-[acyl-carrier protein] ⇌ H2O + But-2-enoyl-[acyl-carrier protein]  (cytosol)
   Genes: sgo:SGO_1690

4. C-acyltransferase(decarboxylating, oxoacyl- and enoyl-reducing), EC 1.3.1.9, 2.3.1.86
   Myristoyl-ACP + NAD ⇌ (2E)-Tetradecenoyl-[acp] + NADH + 2 H+  (cytosol)
   Genes: sgo:SGO_1695

5. Fatty-Acid Synthase, EC 2.3.1.85, 2.3.1.86, 4.2.1.59
   HMA ⇌ H2O + (2E)-Tetradecenoyl-[acp]  (cytosol)
   Genes: sgo:SGO_1690

6. Trans Dodec-2-Enoyl-[Acp] Reductase, EC 1.3.1.9, 2.3.1.86
   Dodecanoyl-ACP + NAD ⇌ (2E)-Dodecenoyl-[acp] + NADH + 2 H+  (cytosol)
   Genes: sgo:SGO_1695

7. Fatty-Acid Synthase, EC 2.3.1.85, 2.3.1.86, 4.2.1.58
   D-3-Hydroxydodecanoyl-[acp] ⇌ H2O + (2E)-Dodecenoyl-[acp]  (cytosol)
   Genes: sgo:SGO_1690

8. 2enoyl-acp reductase (c16:0), EC 1.3.1.9, 2.3.1.86
   hexadecanoyl-acp + NAD ⇌ (2E)-Hexadecenoyl-[acp] + NADH + H+  (cytosol)
   Genes: sgo:SGO_1695

9. Fatty-Acid Synthase, EC 2.3.1.85, 2.3.1.86, 4.2.1.61
   2 H+ + R-3-hydroxypalmitoyl-acyl-carrierprotein- ⇌ H2O + (2E)-Hexadecenoyl-[acp]  (cytosol)
   Genes: sgo:SGO_1690

10. Trans Oct-2-Enoyl-[Acp] Reductase, EC 1.3.1.9, 2.3.1.86
   Octanoyl-ACP + NAD ⇌ (2E)-Octenoyl-[acp] + NADH + H+  (cytosol)
   Genes: sgo:SGO_1695

11. Fatty-Acid Synthase, EC 2.3.1.85, 2.3.1.86, 4.2.1.58
   (R)-3-Hydroxyoctanoyl-[acyl-carrier protein] ⇌ H2O + (2E)-Octenoyl-[acp]  (cytosol)
   Genes: sgo:SGO_1690

12. 2enoyl-acp reductase (c10:0), EC 1.3.1.9, 2.3.1.86
   Decanoyl-ACP + NAD ⇌ NADH + 2 H+ + (2E)-Decenoyl-[acp]  (cytosol)
   Genes: sgo:SGO_1695

13. decenoyl-[acyl-carrier-protein] delta2-trans-delta3-cis-isomerase, EC 5.3.3.14
   (2E)-Decenoyl-[acp] ⇌ cis-3-Decenoyl-[acyl-carrier protein]  (cytosol)
   Genes: sgo:SGO_1700

14. Fatty-Acid Synthase, EC 2.3.1.85, 2.3.1.86, 4.2.1.58
   (R)-3-Hydroxydecanoyl-[acyl-carrier protein] ⇌ H2O + H+ + (2E)-Decenoyl-[acp]  (cytosol)
   Genes: sgo:SGO_1690

15. Trans Hex-2-Enoyl-[Acp]-Reductase, EC 1.3.1.9, 2.3.1.86
   Hexanoyl-ACP + NAD ⇌ (2E)-Hexenoyl-[acp] + NADH + H+  (cytosol)
   Genes: sgo:SGO_1695

16. Fatty-Acid Synthase, EC 2.3.1.85, 2.3.1.86, 4.2.1.58
   D-3-Hydroxyhexanoyl-[acp] ⇌ H2O + (2E)-Hexenoyl-[acp]  (cytosol)
   Genes: sgo:SGO_1690

17. ACCOACr, EC 6.4.1.2
   ATP + Acetyl-CoA + H2CO3 → Malonyl-CoA + ADP + Phosphate + H+  (cytosol)
   Genes: sgo:SGO_1689 or sgo:SGO_1687 or sgo:SGO_1688 or sgo:SGO_1691

18. FabD, EC 2.3.1.39, 2.3.1.85, 2.3.1.86
   ACP + H+ + Malonyl-CoA ⇌ Malonyl-acyl-carrierprotein- + CoA  (cytosol)
   Genes: sgo:SGO_1694

19. 3-oxo-hexanoyl-[acyl-carrier protein] synthase, EC 2.3.1.179, 2.3.1.180, 2.3.1.41
   Butyryl-ACP + Malonyl-acyl-carrierprotein- ⇌ CO2 + 3-Oxohexanoyl-[acp] + ACP  (cytosol)
   Genes: sgo:SGO_1692

20. 3-Hydroxyhexanoyl-[Acyl-Carrier Protein] Reductase, EC 1.1.1.100, 2.3.1.85, 2.3.1.86
   D-3-Hydroxyhexanoyl-[acp] + NADP ⇌ 3-Oxohexanoyl-[acp] + NADPH  (cytosol)
   Genes: soi:I872_08105 or sti:Sthe_0394 or acy:Anacy_0348 or sgo:SGO_1693

21. 3-oxoacyl-[acyl-carrier-protein] synthase, EC 2.3.1.179, 2.3.1.180, 2.3.1.41
   Myristoyl-ACP + Malonyl-acyl-carrierprotein- ⇌ CO2 + 3-oxohexadecanoyl-acp + ACP  (cytosol)
   Genes: sgo:SGO_1692

22. (3R)-3-Hydroxypalmitoyl-[acyl-carrier-protein]:NADP+ oxidoreductase, EC 1.1.1.100, 2.3.1.85, 2.3.1.86
   R-3-hydroxypalmitoyl-acyl-carrierprotein- + NADP + 2 H+ ⇌ 3-oxohexadecanoyl-acp + NADPH  (cytosol)
   Genes: soi:I872_08105 or sti:Sthe_0394 or acy:Anacy_0348 or sgo:SGO_1693

23. 3-oxo-decanoyl-[acyl-carrier protein] synthase, EC 2.3.1.179, 2.3.1.180, 2.3.1.41
   Octanoyl-ACP + Malonyl-acyl-carrierprotein- ⇌ CO2 + 3-oxodecanoyl-acp + ACP  (cytosol)
   Genes: sgo:SGO_1692

24. (3R)-3-Hydroxydecanoyl-[acyl-carrier-protein]:NADP+ oxidoreductase, EC 1.1.1.100, 2.3.1.85, 2.3.1.86
   (R)-3-Hydroxydecanoyl-[acyl-carrier protein] + NADP ⇌ 3-oxodecanoyl-acp + NADPH + H+  (cytosol)
   Genes: soi:I872_08105 or sti:Sthe_0394 or acy:Anacy_0348 or sgo:SGO_1693

25. Beta-Ketoacyl-Acp Synthetase, EC 2.3.1.179, 2.3.1.180, 2.3.1.41
   Dodecanoyl-ACP + Malonyl-acyl-carrierprotein- ⇌ CO2 + 3-oxotetradecanoyl-acp + ACP  (cytosol)
   Genes: sgo:SGO_1692

26. 3-Oxo-Meristoyl-[Acyl-Carrier Protein] Reductase, EC 1.1.1.100, 2.3.1.85, 2.3.1.86
   HMA + NADP ⇌ 3-oxotetradecanoyl-acp + NADPH  (cytosol)
   Genes: soi:I872_08105 or sti:Sthe_0394 or acy:Anacy_0348 or sgo:SGO_1693

27. 3-oxo-octanoyl-[acyl-carrier protein] synthase, EC 2.3.1.179, 2.3.1.180, 2.3.1.41
   H+ + Hexanoyl-ACP + Malonyl-acyl-carrierprotein- ⇌ CO2 + 3-oxooctanoyl-acp + ACP  (cytosol)
   Genes: sgo:SGO_1692

28. (3R)-3-Hydroxyoctanoyl-[acyl-carrier-protein]:NADP+ oxidoreductase, EC 1.1.1.100, 2.3.1.85, 2.3.1.86
   (R)-3-Hydroxyoctanoyl-[acyl-carrier protein] + NADP ⇌ 3-oxooctanoyl-acp + NADPH + H+  (cytosol)
   Genes: soi:I872_08105 or sti:Sthe_0394 or acy:Anacy_0348 or sgo:SGO_1693

29. Acetoacetyl-[Acyl-Carrier Protein] Synthase, EC 2.3.1.179, 2.3.1.180, 2.3.1.41
   Acetyl-ACP + Malonyl-acyl-carrierprotein- ⇌ CO2 + Acetoacetyl-ACP + ACP  (cytosol)
   Genes: sgo:SGO_1692

30. (3R)-3-Hydroxybutanoyl-[acyl-carrier protein]:NADP+ oxidoreductase, EC 1.1.1.100, 2.3.1.85, 2.3.1.86
   (R)-3-Hydroxybutanoyl-[acyl-carrier protein] + NADP ⇌ Acetoacetyl-ACP + NADPH  (cytosol)
   Genes: soi:I872_08105 or sti:Sthe_0394 or acy:Anacy_0348 or sgo:SGO_1693

31. 3-oxo-dodecanoyl-[acyl-carrier protein] synthase, EC 2.3.1.179, 2.3.1.180, 2.3.1.41
   Decanoyl-ACP + Malonyl-acyl-carrierprotein- ⇌ CO2 + 3-oxododecanoyl-acp + ACP  (cytosol)
   Genes: sgo:SGO_1692

32. 3-Oxo-Dodecanoyl-[Acyl-Carrier Protein] Reductase, EC 1.1.1.100, 2.3.1.85, 2.3.1.86
   D-3-Hydroxydodecanoyl-[acp] + NADP ⇌ 3-oxododecanoyl-acp + NADPH  (cytosol)
   Genes: soi:I872_08105 or sti:Sthe_0394 or acy:Anacy_0348 or sgo:SGO_1693

33. 3-Oxoacyl-[Acyl-Carrier-Protein] Synthase Homolog, EC 2.3.1.-, 2.3.1.179, 2.3.1.41
   H+ + hexadecanoyl-acp + Malonyl-acyl-carrierprotein- ⇌ 3-Oxostearoyl-[acp] + CO2 + ACP  (cytosol)
   Genes: sgo:SGO_1692

34. Fatty-Acyl-Acp Hydrolase (N-C8:0), EC 3.1.2.-, 3.1.2.14
   H2O + Octanoyl-ACP ⇌ octanoate + H+ + ACP  (cytosol)
   Genes: sgo:SGO_1328

35. Fatty-Acyl-Acp Hydrolase (N-C10:0), EC 3.1.2.-, 3.1.2.14
   H2O + Decanoyl-ACP ⇌ Decanoate + H+ + ACP  (cytosol)
   Genes: sgo:SGO_1328

36. 3.1.2.21-RXN, EC 3.1.2.14
   H2O + Dodecanoyl-ACP ⇌ ddca + H+ + ACP  (cytosol)
   Genes: sgo:SGO_1328

Genes: ipo:Ilyop_2170, sgo:SGO_1700, sgo:SGO_1695, sgo:SGO_1689, sgo:SGO_1687, sgo:SGO_1688, sgo:SGO_1691, sgo:SGO_1694, soi:I872_08105, sti:Sthe_0394, acy:Anacy_0348, sgo:SGO_1693, sgo:SGO_1690, sgo:SGO_1692, sgo:SGO_1328

Subsystem: Fatty acid biosynthesis